Cardiolipin Biosynthesis CL(20:3(11Z,14Z,17Z)/18:0/20:2(11Z,14Z)/16:1(9Z)) (SMP0238444)

Organism: Homo sapiens
Category: Metabolite Pathway / Metabolic

Summary:
Cardiolipin (CL) is an important component of the inner mitochondrial membrane where it constitutes about 20% of the total lipid composition. It is essential for the optimal function of numerous enzymes that are involved in mitochondrial energy metabolism (Wikipedia). Cardiolipin biosynthesis occurs mainly in the mitochondria, but there also exists an alternative synthesis route for CDP-diacylglycerol that takes place in the endoplasmic reticulum. This second route may supplement this pathway. All membrane-localized enzymes are coloured dark green in the image. First, dihydroxyacetone phosphate (or glycerone phosphate) from glycolysis is used by the cytosolic enzyme glycerol-3-phosphate dehydrogenase [NAD(+)] to synthesize sn-glycerol 3-phosphate. Second, the mitochondrial outer membrane enzyme glycerol-3-phosphate acyltransferase esterifies an acyl-group to the sn-1 position of sn-glycerol 3-phosphate to form 1-acyl-sn-glycerol 3-phosphate (lysophosphatidic acid or LPA). Third, the enzyme 1-acyl-sn-glycerol-3-phosphate acyltransferase converts LPA into phosphatidic acid (PA or 1,2-diacyl-sn-glycerol 3-phosphate) by esterifying an acyl-group to the sn-2 position of the glycerol backbone. PA is then transferred to the inner mitochondrial membrane to continue cardiolipin synthesis. Fourth, magnesium-dependent phosphatidate cytidylyltransferase catalyzes the conversion of PA into CDP-diacylglycerol. Fifth, CDP-diacylglycerol--glycerol-3-phosphate 3-phosphatidyltransferase synthesizes phosphatidylglycerophosphate (PGP). Sixth, phosphatidylglycerophosphatase and protein-tyrosine phosphatase dephosphorylates PGP to form phosphatidylglycerol (PG). Last, cardiolipin synthase catalyzes the synthesis of cardiolipin by transferring a phosphatidyl group from a second CDP-diacylglycerol to PG. It requires a divalent metal cation cofactor.

Reactions among these elements:
1. Dihydroxyacetone phosphate + NADH => Glycerol 3-phosphate + NAD; enzyme: Glycerol-3-phosphate dehydrogenase [NAD(+)], cytoplasmic (GPD1)

Proteins:
Glycerol-3-phosphate dehydrogenase [NAD(+)], cytoplasmic (GPD1, P21695); 1-Acyl-sn-glycerol-3-phosphate acyltransferase epsilon (AGPAT5, Q9NUQ2); Phosphatidate cytidylyltransferase 2 (CDS2, O95674); CDP-diacylglycerol--glycerol-3-phosphate 3-phosphatidyltransferase, mitochondrial (PGS1, Q32NB8); Phosphatidylglycerophosphatase and protein-tyrosine phosphatase 1 (PTPMT1, Q8WUK0); Cardiolipin synthase (CRLS1, Q9UJA2); Glycerol-3-phosphate acyltransferase

Genes in the diagram:
GPAM

Metabolites:
Coenzyme A; Cytidine monophosphate; Cytidine triphosphate; Dihydroxyacetone phosphate; Eicosatrienoyl-CoA; Glycerol 3-phosphate; Hydrogen Ion; NAD; NADH; PG(16:0/16:0); Phosphate; Pyrophosphate; Stearoyl-CoA; Water

References:
PMID 16678169, PMID 21173190, PMID 22409430, PMID 18238778, PMID 16460752, PMID 24549054, PMID 7772607, PMID 14702039, PMID 17974005